Alanine, aspartate and glutamate metabolism in Streptococcus sp. A12
Subsystem of 1759399.3 (emmamglass/Bacterial_Pathogens_GENRE_Database), a genome-scale metabolic model of Streptococcus sp. A12. It holds 12 reactions and 17 genes.
The model file names no subsystems; reactions are grouped by the subsystem or pathway that their identifiers have in BiGG, VMH, KEGG or MetaCyc, so a group may be only a fragment of its pathway.
Gene identifiers with a prefix, such as stra:ATM98_04310, appear to be sequence matches in KEGG and can belong to other species.

1. L-Alanine:NAD+ oxidoreductase (deaminating), EC 1.4.1.1
   H2O + NAD + L-Alanine <-> NADH + NH3 + Pyruvate + H+  (cytosol)
   Genes: stra:ATM98_04310

2. ALT, EC 2.6.1.2
   2-Oxoglutarate + L-Alanine <-> Pyruvate + L-Glutamate  (cytosol)
   Genes: lrn:CMV25_06685 or sip:N597_07210

3. Glutamate-Ammonia Ligase, EC 6.3.1.2
   ATP + NH3 + L-Glutamate -> ADP + Phosphate + L-Glutamine + H+  (cytosol)
   Genes: stra:ATM98_05995

4. GLUN, EC 3.5.1.2, 3.5.1.38, 6.3.5.4
   H2O + L-Glutamine -> NH3 + L-Glutamate  (cytosol)
   Genes: stra:ATM98_02860 or stra:ATM98_02855 or haxi:HAALTHF_04080n

5. Glutamate Dehydrogenase 2, EC 1.4.1.3, 1.4.1.4
   H2O + NADP + L-Glutamate <-> NADPH + NH3 + 2-Oxoglutarate + H+  (cytosol)
   Genes: stra:ATM98_05315 or cah:CAETHG_1580

6. GOGAT, EC 1.4.1.13
   NADP + 2 L-Glutamate <-> NADPH + 2-Oxoglutarate + L-Glutamine + H+  (cytosol)
   Genes: cah:CAETHG_1580

7. Glucosamine--Fructose-6-Phosphate Aminotransferase (Isomerizing), EC 2.6.1.16
   L-Glutamine + D-fructose-6-phosphate <-> L-Glutamate + D-Glucosamine phosphate  (cytosol)
   Genes: stra:ATM98_08315 or lfb:C1X05_09295

8. 2-(Nomega-L-arginino)succinate arginine-lyase (fumarate-forming), EC 4.3.2.1
   L-Argininosuccinate <-> L-Arginine + Fumarate  (cytosol)
   Genes: dav:DESACE_00540

9. L-Aspartate ammonia-lyase, EC 3.5.1.38, 4.3.1.1
   L-Aspartate <-> Fumarate + NH3  (cytosol)
   Genes: nev:NTE_00759

10. ASNN, EC 3.5.1.1, 3.5.1.38
   L-Asparagine + H2O -> NH3 + L-Aspartate  (cytosol)
   Genes: lec:LGMK_02530 or stra:ATM98_05040

11. L-Aspartate:ammonia ligase (AMP-forming), EC 6.3.1.1, 6.3.5.4
   ATP + NH3 + L-Aspartate -> PPi + AMP + 2 H+ + L-Asparagine  (cytosol)
   Genes: stra:ATM98_07485

12. L-Asparagine:2-oxo-acid aminotransferase, EC 2.6.1.14
   2-Oxo acid + L-Asparagine <-> 2-Oxosuccinamate + L-Amino acid  (cytosol)
   Genes: stra:ATM98_02990

Genes: lec:LGMK_02530, stra:ATM98_05040, lrn:CMV25_06685, sip:N597_07210, stra:ATM98_04310, stra:ATM98_02860, stra:ATM98_02855, haxi:HAALTHF_04080n, stra:ATM98_05995, stra:ATM98_02990, nev:NTE_00759, stra:ATM98_05315, cah:CAETHG_1580, stra:ATM98_08315, lfb:C1X05_09295, dav:DESACE_00540, stra:ATM98_07485